AGORA2 Rhodococcus equi NBRC 101255: Heme synthesis
Organism: Rhodococcus equi NBRC 101255
9 reactions and 9 genes.

1. glutamate-1-semialdehyde aminotransferase (G1SAT), EC 5.4.3.8
   L-Glutamate 1-semialdehyde ⇌ 5-Amino-4-oxopentanoate  (cytosol)
   Genes: g.208134.CDS.3433
   MetaNetX MNXR2422

2. Porphobilinogen Synthase (PPBNGS), EC 4.2.1.24
   2 5-Amino-4-oxopentanoate → 2 Water + proton + Porphobilinogen  (cytosol)
   Genes: g.208134.CDS.3866
   Rhea 24067; KEGG R00036; MetaNetX MNXR103095

3. Hydroxymethylbilane Synthase (HMBS), EC 2.5.1.61, 4.3.1.8
   Water + 4 Porphobilinogen → Hydroxymethylbilane + 4 Ammonium  (cytosol)
   Genes: g.208134.CDS.3068
   Rhea 13188; KEGG R00084; MetaNetX MNXR100658

4. Uroporphyrinogen-Iii Synthase (UPP3S), EC 4.2.1.75
   Hydroxymethylbilane → Water + Uroporphyrinogen III  (cytosol)
   Genes: g.208134.CDS.3716 or g.208134.CDS.1227
   KEGG R03165; MetaNetX MNXR105139

5. Uroporphyrinogen Decarboxylase (Uroporphyrinogen Iii) (UPPDC1), EC 4.1.1.37
   4 proton + Uroporphyrinogen III → 4 Carbon dioxide + Coproporphyrinogen III  (cytosol)
   Genes: g.208134.CDS.2100
   KEGG R03197; MetaNetX MNXR105140

6. protoporphyrin hydrolase (PPPH), EC 1.3.3.4
   3 O2 + 2 Protoporphyrinogen IX → 6 Water + 2 Protoporphyrin  (cytosol)
   Genes: g.208134.CDS.2986
   MetaNetX MNXR69777

7. Ferrochelatase, Cytosol (FCLTc)
   Fe2+ + Protoporphyrin → 2 proton + Protoheme  (cytosol)
   Genes: g.208134.CDS.2857
   MetaNetX MNXR70157

8. Heme O synthase (HEMEOS), EC 2.5.1.-
   Farnesyl diphosphate + Water + Protoheme → Heme O + Diphosphate  (cytosol)
   Genes: g.208134.CDS.2172
   MetaNetX MNXR83103

9. uroporphyrinogen decarboxylase (uroporphyrinogen I) (UPPDC2b), EC 4.1.1.37
   UroporphyrinogenI + 4 proton → 4 Carbon dioxide + Coproporphyrinogen I  (cytosol)
   Genes: g.208134.CDS.2100
   MetaNetX MNXR5289

Genes: g.208134.CDS.2857, g.208134.CDS.3433, g.208134.CDS.2172, g.208134.CDS.3068, g.208134.CDS.3866, g.208134.CDS.2986, g.208134.CDS.3716, g.208134.CDS.1227, g.208134.CDS.2100